One subsystem of AGORA2 Escherichia albertii KF1, a genome-scale metabolic model of Escherichia albertii KF1, version 2.01: 21 reactions and 17 genes.

1. 1,4-beta-D-Glucan glucohydrolase, reversible, EC 3.2.1.21
   cellobiose + H2O <=> 2 beta D-glucose  (cytosol)
   Genes: g.214925.CDS.3951

2. beta-glucoside kinase, cellobiose kinase
   ATP + cellobiose => 6-Phospho-beta-D-glucosyl-(1,4)-D-glucose + ADP + H+  (cytosol)
   Genes: g.214925.CDS.202

3. glycogen synthase (ADPGlc), EC 2.4.1.21
   ADP alpha-D-glucoside(2-) => ADP + Glycogen + H+  (cytosol)
   Genes: g.214925.CDS.2278

4. glycogen phosphorylase
   Glycogen + phosphate => D-Glucose 1-phosphate  (cytosol)
   Genes: g.214925.CDS.2236 or g.214925.CDS.2412

5. 3 phospho D glyceroyl phosphate alpha D glucose 1 phosphate 6 phosphotransferase
   3-Phospho-D-glyceroyl phosphate + D-Glucose 1-phosphate <=> 3-Phospho-D-glycerate + Alpha-D-Glucose 1,6-bisphosphate  (cytosol)
   Genes: g.214925.CDS.2020

6. Maltodextrin phosphorylase (maltopentaose), EC 2.4.1.1
   maltopentaose + phosphate <=> D-Glucose 1-phosphate + Maltotetraose  (cytosol)
   Genes: g.214925.CDS.2236

7. Maltodextrin phosphorylase (maltohexaose), EC 2.4.1.1
   Maltohexaose + phosphate <=> D-Glucose 1-phosphate + maltopentaose  (cytosol)
   Genes: g.214925.CDS.2236

8. Maltodextrin phosphorylase (maltoheptaose), EC 2.4.1.1
   maltoheptaose + phosphate <=> D-Glucose 1-phosphate + Maltohexaose  (cytosol)
   Genes: g.214925.CDS.2236

9. Amylomaltase (maltohexaose), EC 2.4.1.25
   Maltose + Maltohexaose => D-glucose + maltoheptaose  (cytosol)
   Genes: g.214925.CDS.2118

10. Amylomaltase (maltopentaose), EC 2.4.1.25
   Maltose + maltopentaose => D-glucose + Maltohexaose  (cytosol)
   Genes: g.214925.CDS.2118

11. Amylomaltase (maltotetraose), EC 2.4.1.25
   Maltose + Maltotetraose => D-glucose + maltopentaose  (cytosol)
   Genes: g.214925.CDS.2118

12. maltose-6-phosphate hydrolase, EC 3.2.1.122
   H2O + Maltose 6-phosphate => D-Glucose 6-phosphate + D-glucose  (cytosol)
   Genes: g.214925.CDS.2844

13. alpha,alpha-trehalose-phosphate synthase (UDP-forming), EC 2.4.1.15
   D-Glucose 6-phosphate + UDPglucose => H+ + alpha,alpha-Trehalose 6-phosphate + UDP  (cytosol)
   Genes: g.214925.CDS.4571

14. trehalose-6-phosphate hydrolase, EC 3.2.1.93
   H2O + alpha,alpha-Trehalose 6-phosphate => D-Glucose 6-phosphate + D-glucose  (cytosol)
   Genes: g.214925.CDS.1756

15. trehalose-phosphatase, EC 3.1.3.12
   H2O + alpha,alpha-Trehalose 6-phosphate => phosphate + Trehalose  (cytosol)
   Genes: g.214925.CDS.4647

16. maltose trehalose isomerase, EC 5.4.99.16
   Trehalose <=> Maltose  (cytosol)
   Genes: g.214925.CDS.3525

17. Amylomaltase (maltotriose), EC 2.4.1.25
   Maltose + maltotriose => D-glucose + Maltotetraose  (cytosol)
   Genes: g.214925.CDS.2118

18. Alpha-Glucosidase, EC 3.2.1.20
   H2O + Maltose => 2 D-glucose  (cytosol)
   Genes: g.214925.CDS.1400

19. maltose O-acetyltransferase, EC 2.3.1.79
   Acetyl-CoA + Maltose <=> Acetyl-maltose + CoA  (cytosol)
   Genes: g.214925.CDS.1875

20. Alpha, Alpha-Trehalase, EC 3.2.1.28
   H2O + Trehalose => 2 D-glucose  (cytosol)
   Genes: g.214925.CDS.18 or g.214925.CDS.2819

21. UDPglucose Pyrophosphohydrolase, EC 3.6.1.45, 3.6.1.8, 3.6.1.9
   H2O + UDPglucose => D-Glucose 1-phosphate + 2 H+ + UMP  (cytosol)
   Genes: g.214925.CDS.939

Subsystem: Starch and sucrose metabolism